Organism: Homo sapiens
Category: Metabolic

Description
A triglyceride (TG, triacylglycerol, TAG, or triacylglyceride) is an ester derived from glycerol and three fatty acids. Triglycerides are the main constituents of body fat in humans and other animals, as well as vegetable fat. They are also present in the blood to enable the bidirectional transference of adipose fat and blood glucose from the liver, and are a major component of human skin oils. (Wikipedia) De novo biosynthesis of triglycerides is also known as the phosphatidic acid pathway, and it is mainly associated with the liver and adipose tissue. All membrane-localized enzymes are coloured dark green in the image. First, dihydroxyacetone phosphate (or glycerone phosphate) from glycolysis is used by the cytosolic enzyme glycerol-3-phosphate dehydrogenase [NAD(+)] to synthesize sn-glycerol 3-phosphate. Second, the mitochondrial outer membrane enzyme glycerol-3-phosphate acyltransferase esterifies an acyl-group to the sn-1 position of sn-glycerol 3-phosphate to form 1-acyl-sn-glycerol 3-phosphate (lysophosphatidic acid or LPA). The next three steps are localized to the endoplasmic reticulum membrane. The enzyme 1-acyl-sn-glycerol-3-phosphate acyltransferase converts LPA into phosphatidic acid (1,2-diacyl-sn-glycerol 3-phosphate) by esterifying an acyl-group to the sn-2 position of the glycerol backbone. Next, magnesium-dependent phosphatidate phosphatase catalyzes the conversion of phosphatidic acid into diacylglycerol. Last, the enzyme diacylglycerol O-acyltransferase synthesizes triacylglycerol from diacylglycerol and a fatty acyl-CoA.

Proteins
Glycerol-3-phosphate acyltransferase 1, mitochondrial (GPAM, Q9HCL2); Glycerol-3-phosphate dehydrogenase [NAD(+)], cytoplasmic (GPD1, P21695); 1-acyl-sn-glycerol-3-phosphate acyltransferase alpha (AGPAT1, Q99943); Diacylglycerol O-acyltransferase 1 (DGAT1, O75907); Phosphatidate phosphatase LPIN1 (LPIN1, Q14693)

Metabolites
Coenzyme A; DG(14:1(9Z)/18:3(9Z,12Z,15Z)/0:0); Dihydroxyacetone phosphate; Docosadienoyl-CoA; Glycerol 3-phosphate; Hydrogen Ion; LPA(14:1(9Z)/0:0); Myristoleoyl-CoA; NAD; NADH; PA(14:1(9Z)/18:3(9Z,12Z,15Z)); Phosphate; TG(14:1(9Z)/18:3(9Z,12Z,15Z)/22:2(13Z,16Z)); Water; alpha-Linolenoyl-CoA

Reactions and transport
1. NADH + Dihydroxyacetone phosphate + Hydrogen Ion => NAD + Glycerol 3-phosphate; enzyme: Glycerol-3-phosphate dehydrogenase [NAD(+)], cytoplasmic (GPD1)
2. Myristoleoyl-CoA + Glycerol 3-phosphate => Coenzyme A + LPA(14:1(9Z)/0:0); enzyme: Glycerol-3-phosphate acyltransferase 1, mitochondrial (GPAM)
3. alpha-Linolenoyl-CoA + LPA(14:1(9Z)/0:0) => Coenzyme A + PA(14:1(9Z)/18:3(9Z,12Z,15Z)); enzyme: 1-acyl-sn-glycerol-3-phosphate acyltransferase alpha (AGPAT1)
4. Water + PA(14:1(9Z)/18:3(9Z,12Z,15Z)) => DG(14:1(9Z)/18:3(9Z,12Z,15Z)/0:0) + Phosphate; enzyme: Phosphatidate phosphatase LPIN1 (LPIN1)
5. DG(14:1(9Z)/18:3(9Z,12Z,15Z)/0:0) + Docosadienoyl-CoA => Coenzyme A + TG(14:1(9Z)/18:3(9Z,12Z,15Z)/22:2(13Z,16Z)); enzyme: Diacylglycerol O-acyltransferase 1 (DGAT1)

Linked pathways
Glycolysis via Dihydroxyacetone phosphate

References
PMID 18238778, PMID 21873652, PMID 16214399, PMID 8944226, PMID 24549054, PMID 7772607, PMID 14702039, PMID 17974005

Pathway: De Novo Triacylglycerol Biosynthesis TG(14:1(9Z)/18:3(9Z,12Z,15Z)/22:2(13Z,16Z)) (SMP0021071, PW021946)